One subsystem of EMBL GEMs Bradyrhizobium diazoefficiens USDA 110, a genome-scale metabolic model of Bradyrhizobium diazoefficiens USDA 110: 13 reactions and 19 genes.
The model file names no subsystems; reactions are grouped by the subsystem or pathway that their identifiers have in BiGG, VMH, KEGG or MetaCyc, so a group may be only a fragment of its pathway.

1. 2-dehydro-3-deoxy-phosphogluconate aldolase, EC 4.1.2.55
   2-Dehydro-3-deoxy-D-gluconate 6-phosphate => Glyceraldehyde 3-phosphate + Pyruvate  (cytosol)
   Genes: NP_770563.1

2. Transaldolase, EC 2.2.1.2
   Glyceraldehyde 3-phosphate + Sedoheptulose 7-phosphate <=> D-Erythrose 4-phosphate + D-Fructose 6-phosphate  (cytosol)
   Genes: NP_773398.1

3. Sedoheptulose 1,7-bisphosphate D-glyceraldehyde-3-phosphate-lyase, EC 4.1.2.13
   Sedoheptulose 1,7-bisphosphate <=> Dihydroxyacetone phosphate + D-Erythrose 4-phosphate  (cytosol)
   Genes: NP_769224.1

4. Transketolase, EC 2.2.1.1
   D-Erythrose 4-phosphate + D-Xylulose 5-phosphate <=> D-Fructose 6-phosphate + Glyceraldehyde 3-phosphate  (cytosol)
   Genes: NP_768164.1 or NP_769223.1 or (NP_768808.1 and NP_768809.1) or (NP_768809.1 and NP_769455.1) or (NP_772066.1 and NP_772067.1)

5. Transketolase, EC 2.2.1.1
   Alpha-D-Ribose 5-phosphate + D-Xylulose 5-phosphate <=> Glyceraldehyde 3-phosphate + Sedoheptulose 7-phosphate  (cytosol)
   Genes: NP_768164.1 or NP_769223.1 or (NP_768808.1 and NP_768809.1) or (NP_768809.1 and NP_769455.1) or (NP_772066.1 and NP_772067.1)

6. Phosphofructokinase (s7p), EC 2.7.1.11
   ATP + Sedoheptulose 7-phosphate => ADP + H+ + Sedoheptulose 1,7-bisphosphate  (cytosol)
   Genes: NP_769490.1

7. Sedoheptulose-bisphosphatase, EC 3.1.3.37
   H2O + Sedoheptulose 1,7-bisphosphate => Phosphate + Sedoheptulose 7-phosphate  (cytosol)
   Genes: NP_771003.1

8. Beta-D-Glucose-6-phosphate NADP+ 1-oxoreductase, EC 1.1.1.49
   NADP+ + Beta D glucose 6 phosphate => 6-phospho-D-glucono-1,5-lactone + H+ + NADPH  (cytosol)
   Genes: NP_773400.1

9. Glucose 6-phosphate dehydrogenase, EC 1.1.1.49
   D-Glucose 6-phosphate + NADP+ <=> 6-phospho-D-glucono-1,5-lactone + H+ + NADPH  (cytosol)
   Genes: NP_773400.1

10. 6-phosphogluconolactonase, EC 3.1.1.31
   6-phospho-D-glucono-1,5-lactone + H2O => 6-Phospho-D-gluconate + H+  (cytosol)
   Genes: NP_767008.1 or NP_773401.1

11. Phosphogluconate dehydrogenase, EC 1.1.1.44
   6-Phospho-D-gluconate + NADP+ => CO2 + NADPH + D-Ribulose 5-phosphate  (cytosol)
   Genes: NP_773399.1

12. Ribulose 5-phosphate 3-epimerase, EC 5.1.3.1
   D-Ribulose 5-phosphate <=> D-Xylulose 5-phosphate  (cytosol)
   Genes: NP_769228.1 or NP_772320.1

13. Ribose-5-phosphate isomerase, EC 5.3.1.6
   Alpha-D-Ribose 5-phosphate <=> D-Ribulose 5-phosphate  (cytosol)
   Genes: NP_770395.1

Subsystem: Pentose phosphate pathway